model (SysBioChalmers/EnzymeConstrained_humanModels): Linoleate metabolism
Organism: Homo sapiens
15 reactions and 14 genes.

reaction | equation | compartment | EC | gene rule | PMID
HMR_2441 | 13(S)-HPODE + H+ + NADPH => 13(S)-HODE + H2O + NADP+ | cytosol | 1.11.1.9 | GPX7 or PRDX6 or GPX8 or GPX4 or GPX3 or GPX1 | -
HMR_2455 | H+ + linoleate + NADPH + O2 => 9(10)-EpOME + H2O + NADP+ | cytosol | 1.14.14.1 | CYP1B1 or CYP2U1 or CYP2S1 or CYP4F11 | -
HMR_2459 | 9(10)-EpOME + H2O <=> 9,10-hydroxyoctadec-12(Z)-enoate | cytosol | 3.3.2.9, 3.3.2.10 | EPHX1 | 10933884
HMR_2463 | 10-hydroxy-octadec-(12Z)-enoate-9-beta-D-glucuronide + H+ + UDP <=> 9,10-hydroxyoctadec-12(Z)-enoate + UDP-glucuronate | cytosol | 2.4.1.17 | UGT1A6 or UGT1A1 or ENSG00000242366 | 10933884
HMR_2467 | 12,13-hydroxyoctadec-9(z)-enoate + UDP-glucuronate <=> 12-hydroxy-13-O-D-glucuronoside-octadec-(9Z)-enoate + H+ + UDP | cytosol | 2.4.1.17 | UGT1A6 or UGT1A1 or ENSG00000242366 | 10933884
HMR_2469 | 12,13-hydroxyoctadec-9(z)-enoate + UDP-glucuronate <=> 12-O-D-glucuronoside-13-hydroxyoctadec-(9Z)-enoate + H+ + UDP | cytosol | 2.4.1.17 | UGT1A6 or UGT1A1 or ENSG00000242366 | 10933884
HMR_2456 | H+ + linoleate + NADPH + O2 => 9(10)-EpOME + H2O + NADP+ | endoplasmic reticulum | 1.14.14.1 | CYP1B1 or CYP2U1 or CYP2S1 or CYP4F11 | -
HMR_2460 | 9(10)-EpOME + H2O <=> 9,10-hydroxyoctadec-12(Z)-enoate | endoplasmic reticulum | 3.3.2.9, 3.3.2.10 | EPHX1 | 10933884
HMR_2464 | 9,10-hydroxyoctadec-12(Z)-enoate + UDP-glucuronate => 10-hydroxy-octadec-(12Z)-enoate-9-beta-D-glucuronide + H+ + UDP | endoplasmic reticulum | 2.4.1.17 | UGT1A6 or UGT1A1 or ENSG00000242366 | 10933884
Unspecific Monooxygenase | H+ + linoleate + NADPH + O2 => 12(13)-EpOME + H2O + NADP+ | cytosol | 1.14.14.1 | CYP1B1 or CYP2U1 or CYP2S1 or CYP4F11 | -
HMR_2465 | 12(13)-EpOME + H2O <=> 12,13-hydroxyoctadec-9(z)-enoate | cytosol | 3.3.2.9, 3.3.2.10 | EPHX1 | 10933884
HMR_2458 | H+ + linoleate + NADPH + O2 => 12(13)-EpOME + H2O + NADP+ | endoplasmic reticulum | 1.14.14.1 | CYP1B1 or CYP2U1 or CYP2S1 or CYP4F11 | -
HMR_2466 | 12(13)-EpOME + H2O <=> 12,13-hydroxyoctadec-9(z)-enoate | endoplasmic reticulum | 3.3.2.9, 3.3.2.10 | EPHX1 | 10933884
HMR_2468 | 12,13-hydroxyoctadec-9(z)-enoate + UDP-glucuronate => 12-hydroxy-13-O-D-glucuronoside-octadec-(9Z)-enoate + H+ + UDP | endoplasmic reticulum | 2.4.1.17 | UGT1A6 or UGT1A1 or ENSG00000242366 | 10933884
HMR_2470 | 12,13-hydroxyoctadec-9(z)-enoate + UDP-glucuronate => 12-O-D-glucuronoside-13-hydroxyoctadec-(9Z)-enoate + H+ + UDP | endoplasmic reticulum | 2.4.1.17 | UGT1A6 or UGT1A1 or ENSG00000242366 | 10933884